Sphingomonas_sp__Leaf34_SEED_model (roschlec/phdproject): Cysteine and methionine metabolism
Organism: Sphingomonas sp. Leaf34
18 reactions and 24 genes.
The model file names no subsystems; reactions are grouped by the subsystem or pathway that their identifiers have in BiGG, VMH, KEGG or MetaCyc, so a group may be only a fragment of its pathway.

1. acetyl CoA L serine O acetyltransferase (rxn00423_c0), EC 2.3.1.30
   Acetyl-CoA + L-Serine -> CoA + O-Acetyl-L-serine  (cytosol_0)
   Genes: fig|1736216.4.peg.2625 or fig|1736216.4.peg.2551

2. O3 acetyl L serine hydrogen sulfide 2 amino 2 carboxyethyltransferase (rxn00649_c0), EC 2.5.1.47, 2.5.1.65
   H2S + O-Acetyl-L-serine -> Acetate + L-Cysteine  (cytosol_0)
   Genes: (fig|1736216.4.peg.2681 or fig|1736216.4.peg.1340) or fig|1736216.4.peg.1375

3. O-Acetyl-L-homoserine succinate-lyase (adding cysteine) (rxn02302_c0), EC 2.5.1.48
   L-Cysteine + O-Acetyl-L-homoserine <-> Acetate + H+ + Cystathionine  (cytosol_0)
   Genes: fig|1736216.4.peg.719

4. L Cysteine hydrogen sulfide lyase deaminating pyruvate forming (rxn00566_c0), EC 4.1.99.1, 4.4.1.1, 4.4.1.28
   H2O + L-Cysteine -> NH3 + Pyruvate + H+ + H2S  (cytosol_0)
   Genes: fig|1736216.4.peg.3018

5. 3-Mercaptopyruvate:cyanide sulfurtransferase (rxn02229_c0), EC 2.8.1.2
   Sulfite + Mercaptopyruvate <-> Pyruvate + H2S2O3  (cytosol_0)
   Genes: fig|1736216.4.peg.3325

6. 3-sulfolactate bisulfite-lyase (rxn07449_c0), EC 4.4.1.24
   3-Sulfolactate <-> Pyruvate + Sulfite  (cytosol_0)
   Genes: fig|1736216.4.peg.395 or fig|1736216.4.peg.2976

7. O acetyl L homoserine acetate lyase L homocysteine forming (rxn06078_c0)
   H2S2O3 + O-Acetyl-L-homoserine + trdrd -> Acetate + H+ + Sulfite + Homocysteine + trdox  (cytosol_0)
   Genes: fig|1736216.4.peg.2961 or fig|1736216.4.peg.321

8. 5-Methyltetrahydrofolate:L-homocysteine S-methyltransferase (rxn00693_c0), EC 2.1.1.13
   Homocysteine + 5-Methyltetrahydrofolate <-> L-Methionine + Tetrahydrofolate  (cytosol_0)
   Genes: fig|1736216.4.peg.2362 or fig|1736216.4.peg.2363

9. ATP L methionine S adenosyltransferase (rxn00126_c0), EC 2.5.1.6
   H2O + ATP + L-Methionine -> Phosphate + PPi + S-Adenosyl-L-methionine + H+  (cytosol_0)
   Genes: fig|1736216.4.peg.435

10. L-methionine:oxidized-thioredoxin S-oxidoreductase (rxn06077_c0), EC 1.8.4.13, 1.8.4.14
   H2O + L-Methionine + trdox <-> L-Methionine S-oxide + trdrd  (cytosol_0)
   Genes: fig|1736216.4.peg.1545 or fig|1736216.4.peg.3285 or fig|1736216.4.peg.775

11. S-Adenosyl-L-homocysteine hydrolase (rxn00141_c0), EC 3.3.1.1
   H2O + S-Adenosyl-homocysteine <-> Homocysteine + Adenosine  (cytosol_0)
   Genes: fig|1736216.4.peg.1782

12. O4 succinyl L homoserine hydrogen sulfide S 3 amino 3 carboxypropyltransferase (rxn05957_c0), EC 2.5.1.-, 2.5.1.48
   H2S + O-Succinyl-L-homoserine -> Succinate + Homocysteine  (cytosol_0)
   Genes: fig|1736216.4.peg.321 or fig|1736216.4.peg.2961

13. O acetyl L homoserine hydrogen sulfide S 3 amino 3 carboxypropyltransferase (rxn00952_c0), EC 2.5.1.49, 4.2.99.10
   H2S + O-Acetyl-L-homoserine -> Acetate + Homocysteine  (cytosol_0)
   Genes: fig|1736216.4.peg.2961 or fig|1736216.4.peg.321

14. O Succinyl L homoserine succinate lyase deaminating 2 oxobutanoate forming (rxn00740_c0), EC 2.5.1.48, 4.3.1.-
   H2O + O-Succinyl-L-homoserine -> NH3 + Succinate + H+ + 2-Oxobutyrate  (cytosol_0)
   Genes: fig|1736216.4.peg.719

15. Acetyl-CoA:L-homoserine O-acetyltransferase (rxn01303_c0), EC 2.3.1.31
   Acetyl-CoA + L-Homoserine -> CoA + O-Acetyl-L-homoserine  (cytosol_0)
   Genes: fig|1736216.4.peg.987 or fig|1736216.4.peg.1773

16. 3-Mercaptolactate:NAD+ oxidoreductase (rxn02228_c0), EC 1.1.1.27
   NAD + 3-Mercaptolactate <-> NADH + H+ + Mercaptopyruvate  (cytosol_0)
   Genes: fig|1736216.4.peg.1531

17. S-Adenosylmethioninamine:putrescine 3-aminopropyltransferase (rxn01406_c0), EC 2.5.1.16
   Putrescine + S-Adenosylmethioninamine -> H+ + 5-Methylthioadenosine + Spermidine  (cytosol_0)
   Genes: fig|1736216.4.peg.3079

18. S methyl 5 thioadenosine phosphate S methyl 5 thio alpha D ribosyl transferase (rxn01022_c0), EC 2.4.2.28
   Phosphate + 5-Methylthioadenosine <-> Adenine + methylthioribose-1-phosphate  (cytosol_0)
   Genes: fig|1736216.4.peg.2009